One subsystem of 626937.0 (lanl/friendlyNets), a genome-scale metabolic model of Christensenella minuta: 12 reactions and 5 genes.
The model file names no subsystems; reactions are grouped by the subsystem or pathway that their identifiers have in BiGG, VMH, KEGG or MetaCyc, so a group may be only a fragment of its pathway.

1. L-Tyrosine:2-oxoglutarate aminotransferase, EC 2.6.1.1, 2.6.1.5, 2.6.1.57
   2-Oxoglutarate + L-Tyrosine <=> L-Glutamate + p-hydroxyphenylpyruvate  (cytosol)
   Genes: B1H56_RS08100 or B1H56_RS09430 or B1H56_RS14160 or hisC

2. rxn03394, EC 1.14.13.-
   2-Octaprenylphenol + NADPH + O2 + H+ => 2-Octaprenyl-6-hydroxyphenol + H2O + NADP  (cytosol)
   Genes: B1H56_RS14235

3. chorismate pyruvate-lyase (4-hydroxybenzoate-forming), EC 4.1.3.40
   Chorismate => 4-Hydroxybenzoate + Pyruvate  (cytosol)

4. all-trans-octaprenyl-diphosphate:4-hydroxybenzoate 3-octaprenyltransferase, EC 2.5.1.-, 2.5.1.39
   4-Hydroxybenzoate + Farnesylfarnesylgeraniol => 3-Octaprenyl-4-hydroxybenzoate + PPi + H+  (cytosol)

5. Chorismate hydroxymutase, EC 5.4.4.2, 5.4.99.6
   Chorismate => Isochorismate  (cytosol)

6. 2-succinyl-5-enolpyruvyl-6-hydroxy-3-cyclohexene-1-carboxylate synthase, EC 2.2.1.9
   Isochorismate + 2-Oxoglutarate + H+ => CO2 + 2-Succinyl-5-enolpyruvyl-6-hydroxy-3-cyclohexene-1-carboxylate  (cytosol)

7. 2-succinyl-6-hydroxy-2,4-cyclohexadiene-1-carboxylate synthase, EC 4.2.99.20
   2-Succinyl-5-enolpyruvyl-6-hydroxy-3-cyclohexene-1-carboxylate => SHCHC + Pyruvate  (cytosol)

8. (1R,6R)-6-hydroxy-2-succinylcyclohexa-2,4-diene-1-carboxylate hydrolyase (2-succinylbenzoate-forming), EC 4.2.1.113
   SHCHC => H2O + Succinylbenzoate  (cytosol)

9. O-Succinylbenzoate:CoA ligase (AMP-forming), EC 6.2.1.26
   Succinylbenzoate + ATP + CoA => PPi + AMP + H+ + Succinylbenzoyl-CoA  (cytosol)

10. rxn03396, EC 1.14.13.-
   2-Octaprenyl-6-methoxyphenol + NADPH + O2 => H2O + NADP + H+ + 2-Octaprenyl-6-methoxy-1,4-benzoquinone  (cytosol)

11. rxn03397_c0, EC 2.1.1.201
   2-Octaprenyl-6-methoxy-1,4-benzoquinone + S-Adenosyl-L-methionine => 2-Octaprenyl-3-methyl-6-methoxy-1,4-benzoquinone + S-Adenosyl-homocysteine + H+  (cytosol)

12. 2-Octaprenyl-3-methyl-6-methoxy-1,4-benzoquinone ,NADPH2:oxygen oxidoreductase, EC 1.14.13.-
   NADPH + O2 + H+ + 2-Octaprenyl-3-methyl-6-methoxy-1,4-benzoquinone => 2-Octaprenyl-3-methyl-5-hydroxy-6-methoxy-1,4-benzoquinone + H2O + NADP  (cytosol)

Genes: B1H56_RS08100, B1H56_RS09430, B1H56_RS14160, hisC, B1H56_RS14235

Subsystem: Ubiquinone and other terpenoid-quinone biosynthesis